One subsystem of AGORA2 Bifidobacterium dentium ATCC 27678, a genome-scale metabolic model of Bifidobacterium dentium ATCC 27678, version 2.01: 4 reactions and 2 genes.

1. Myo-inositol-1-phosphate isomerase, EC 5.5.1.4
   1D-myo-inositol 1-phosphate(2-) <-> D-Glucose 6-phosphate  (cytosol)
   Genes: 6666666.58910.peg.487
   MetaNetX MNXR69445

2. Myo-Inositol 1-Phosphatase, EC 3.1.3.25
   Water + 1D-myo-inositol 1-phosphate(2-) -> myo-inositol + hydrogenphosphate  (cytosol)
   Genes: 6666666.58910.peg.2198
   Rhea 27673; KEGG R01185; MetaNetX MNXR101570

3. Myo-Inositol 3-Phosphatase, EC 3.1.3.25
   Water + 1D-myo-inositol 3-phosphate(2-) -> myo-inositol + hydrogenphosphate  (cytosol)
   Genes: 6666666.58910.peg.2198
   Rhea 30742; KEGG R01187; MetaNetX MNXR101574

4. Myo-Inositol 4-Phosphatase, EC 3.1.3.25
   Water + 1D-myo-inositol 4-phosphate(2-) -> myo-inositol + hydrogenphosphate  (cytosol)
   Genes: 6666666.58910.peg.2198
   Rhea 30738; KEGG R01186; MetaNetX MNXR101579

Subsystem: Inositol phosphate metabolism